AGORA2 Escherichia coli PA25: Drug metabolism (part 1 of 2)
Organism: Escherichia coli PA25
184 reactions and 4 genes.

1. 1-hydroxy S-ibuprofen beta-glucuronidase (1HIBUP_S_GLCAASE)
   1-hydroxy S-ibuprofen-glucuronide + H2O => 1-hydroxy S-ibuprofen + D-glucuronate + H+  (cytosol)
   Genes: 1005500.3.1943_56.peg or 1005500.3.1944_56.peg

2. 1-OH-midazolam-glucuronide beta-glucuronidase (1HMDGLUC_GLCAASE)
   1-OH-midazolam-glucuronide + H2O => 1-OH-midazolam + D-glucuronate  (cytosol)
   Genes: 1005500.3.1943_56.peg or 1005500.3.1944_56.peg

3. 2-hydroxy-atorvastatin-acyl-glucuronide beta-glucuronidase (2HATVACIDGLUC_GLCAASE)
   2-hydroxy-atorvastatin-acyl-glucuronide + H2O => 2-hydroxy-atorvastatin-acid / ortho-hydroxy-atorvastatin acid + D-glucuronate + H+  (cytosol)
   Genes: 1005500.3.1943_56.peg or 1005500.3.1944_56.peg

4. 2-hydroxy-atorvastatin-lactone-glucuronide beta-glucuronidase (2HATVLACGLUC_GLCAASE)
   2-hydroxy-atorvastatin-lactone-glucuronide + H2O => 2-hydroxy-atorvastatin-lactone / ortho-hydroxy-atorvastatin lactone + D-glucuronate  (cytosol)
   Genes: 1005500.3.1943_56.peg or 1005500.3.1944_56.peg

5. 2-hydroxy-S-ibuprofen beta-glucuronidase (2HIBUP_S_GLCAASE)
   2-hydroxy S-ibuprofen-glucuronide + H2O => 2-hydroxy-S-ibuprofen + D-glucuronate + H+  (cytosol)
   Genes: 1005500.3.1943_56.peg or 1005500.3.1944_56.peg

6. 2-Hydroxy Carbamazepine Glucuronide beta-glucuronidase (2OH_CBZ_GLC_GLCAASE)
   2-Hydroxy Carbamazepine Glucuronide + H2O => 2-Hydroxycarbamazepine + D-glucuronate  (cytosol)
   Genes: 1005500.3.1943_56.peg or 1005500.3.1944_56.peg

7. 2-Hydroxymetronidazole Glucuronide beta-glucuronidase (2OH_MTZ_GLC_GLCAASE)
   2-Hydroxymetronidazole Glucuronide + H2O => 2-Hydroxymetronidazole + D-glucuronate  (cytosol)
   Genes: 1005500.3.1943_56.peg or 1005500.3.1944_56.peg

8. 3-hydroxy S-ibuprofen beta-glucuronidase (3HIBUP_S_GLCAASE)
   3-hydroxy S-ibuprofen-glucuronide + H2O => 3-hydroxy S-ibuprofen + D-glucuronate + H+  (cytosol)
   Genes: 1005500.3.1943_56.peg or 1005500.3.1944_56.peg

9. 3-Hydroxy Carbamazepine Glucuronide beta-glucuronidase (3OH_CBZ_GLC_GLCAASE)
   3-Hydroxy Carbamazepine Glucuronide + H2O => 3-Hydroxycarbamazepine + D-glucuronate  (cytosol)
   Genes: 1005500.3.1943_56.peg or 1005500.3.1944_56.peg

10. 3-Hydroxydesloratadine Glucuronide beta-glucuronidase (3OH_DLOR_GLC_GLCAASE)
   3-Hydroxydesloratadine Glucuronide + H2O => 3-Hydroxydesloratadine + D-glucuronate  (cytosol)
   Genes: 1005500.3.1943_56.peg or 1005500.3.1944_56.peg

11. 3-Hydroxy N-Desethylamiodarone Glucuronide (3-Hydroxy_MDEA_Glc) (M15) beta-glucuronidase (3OH_MDEA_GLC_GLCAASE)
   3-Hydroxy N-Desethylamiodarone Glucuronide (3-Hydroxy_MDEA_Glc) (M15) + H2O => 3-Hydroxy N-Desethylamiodarone (3-Hydroxy_MDEA) (M8) + D-glucuronate  (cytosol)
   Genes: 1005500.3.1943_56.peg or 1005500.3.1944_56.peg

12. 3-Hydroxymorphinan O-Glucuronide beta-glucuronidase (3OH_MXN_GLC_GLCAASE)
   3-Hydroxymorphinan O-Glucuronide + H2O => 3-Hydroxymorphinan + D-glucuronate  (cytosol)
   Genes: 1005500.3.1943_56.peg or 1005500.3.1944_56.peg

13. 4-Dehydroxytempol 1-O-Glucuronide beta-glucuronidase (4DH_TPNO_1GLC_GLCAASE)
   4-Dehydroxytempol 1-O-Glucuronide + H2O => 4-Dehydroxytempol + D-glucuronate + H+  (cytosol)
   Genes: 1005500.3.1943_56.peg or 1005500.3.1944_56.peg

14. 4-OH-midazolam-glucuronide beta-glucuronidase (4HMDGLUC_GLCAASE)
   4-OH-midazolam-glucuronide + H2O => 4-OH-midazolam + D-glucuronate  (cytosol)
   Genes: 1005500.3.1943_56.peg or 1005500.3.1944_56.peg

15. 4-Hydroxydiclofenac Glucuronide beta-glucuronidase (4OH_DCF_GLC_GLCAASE)
   4-Hydroxydiclofenac Glucuronide + H2O => 4-Hydroxydiclofenac + D-glucuronate + H+  (cytosol)
   Genes: 1005500.3.1943_56.peg or 1005500.3.1944_56.peg

16. 4-Hydroxybenzyl Ketoprofen Glucuronide beta-glucuronidase (4OH_KP_GLC_GLCAASE)
   4-Hydroxybenzyl Ketoprofen Glucuronide + H2O => 4-Hydroxybenzyl Ketoprofen + D-glucuronate + H+  (cytosol)
   Genes: 1005500.3.1943_56.peg or 1005500.3.1944_56.peg

17. 4-Hydroxy Levamisole Glucuronide beta-glucuronidase (4OH_LEVOLE_GLC_GLCAASE)
   4-Hydroxy Levamisole Glucuronide + H2O => 4-Hydroxy Levamisole (M1) + D-glucuronate  (cytosol)
   Genes: 1005500.3.1943_56.peg or 1005500.3.1944_56.peg

18. 4-Hydroxymethamphetamine Glucuronide beta-glucuronidase (4OH_METH_GLC_GLCAASE)
   4-Hydroxymethamphetamine Glucuronide + H2O => 4-Hydroxymethamphetamine + D-glucuronate + H+  (cytosol)
   Genes: 1005500.3.1943_56.peg or 1005500.3.1944_56.peg

19. 4-Hydroxypropranolol Glucuronide beta-glucuronidase (4OH_PROPL_GLC_GLCAASE)
   4-Hydroxypropranolol Glucuronide + H2O => 4-Hydroxypropanolol + D-glucuronate  (cytosol)
   Genes: 1005500.3.1943_56.peg or 1005500.3.1944_56.peg

20. 4-Hydroxy Triazolam Glucuronide beta-glucuronidase (4OH_TRZ_GLC_GLCAASE)
   4-Hydroxy Triazolam Glucuronide + H2O => 4-Hydroxytriazolam + D-glucuronate  (cytosol)
   Genes: 1005500.3.1943_56.peg or 1005500.3.1944_56.peg

21. 4-Hydroxyvoriconazole Glucuronide beta-glucuronidase (4OH_VCZ_GLC_GLCAASE)
   4-Hydroxyvoriconazole Glucuronide + H2O => 4-Hydroxyvoriconazole + D-glucuronate + H+  (cytosol)
   Genes: 1005500.3.1943_56.peg or 1005500.3.1944_56.peg

22. 5-hydroxy-fluvastatin-glucuronide beta-glucuronidase (5OHFVSGLU_GLCAASE)
   5-hydroxy-fluvastatin-glucuronide + H2O => 5-hydroxy-fluvastatin + D-glucuronate  (cytosol)
   Genes: 1005500.3.1943_56.peg or 1005500.3.1944_56.peg

23. 5-Hydroxy-Sulfapyridine-O-Glucuronide beta-glucuronidase (5OH_SULFP_GLC_GLCAASE)
   5-Hydroxy-Sulfapyridine-O-Glucuronide + H2O => 5-Hydroxy-Sulfapyridine + D-glucuronate + H+  (cytosol)
   Genes: 1005500.3.1943_56.peg or 1005500.3.1944_56.peg

24. 6-beta-OH-gliclazide-glucuronide beta-glucuronidase (6BHGLZGLC_GLCAASE)
   6-beta-OH-gliclazide-glucuronide + H2O => 6-beta-OH-gliclazide + D-glucuronate  (cytosol)
   Genes: 1005500.3.1943_56.peg or 1005500.3.1944_56.peg

25. 6-hydroxy-fluvastatin-glucuronide beta-glucuronidase (6OHFVSGLU_GLCAASE)
   6-hydroxy-fluvastatin-glucuronide + H2O => 6-hydroxy-fluvastatin + D-glucuronate  (cytosol)
   Genes: 1005500.3.1943_56.peg or 1005500.3.1944_56.peg

26. 7-beta-OH-gliclazide beta-glucuronidase (7BHGLZ_GLCAASE)
   7-beta-OH-gliclazide-glucuronide + H2O => 7-beta-OH-gliclazide + D-glucuronate  (cytosol)
   Genes: 1005500.3.1943_56.peg or 1005500.3.1944_56.peg

27. 7-hydroxy-Efavirenz Glucuronide beta-glucuronidase (7OH_EFV_GLC_GLCAASE)
   7-hydroxy-Efavirenz Glucuronide + H2O => 7-hydroxy-Efavirenz + D-glucuronate + H+  (cytosol)
   Genes: 1005500.3.1943_56.peg or 1005500.3.1944_56.peg

28. 8 14-Dihydroxyefavirenz Glucuronide beta-glucuronidase (814DIOH_EFV_GLC_GLCAASE)
   8,14-Dihydroxyefavirenz Glucuronide + H2O => 8,14-Dihydroxyefavirenz + D-glucuronate + H+  (cytosol)
   Genes: 1005500.3.1943_56.peg or 1005500.3.1944_56.peg

29. 8-hydroxy-Efavirenz Glucuronide beta-glucuronidase (8OH_EFV_GLC_GLCAASE)
   8-hydroxy-Efavirenz Glucuronide + H2O => 8-hydroxy-Efavirenz + D-glucuronate + H+  (cytosol)
   Genes: 1005500.3.1943_56.peg or 1005500.3.1944_56.peg

30. 5-aminosalicylic acid acetylation (AC5ASAc)
   5-Aminosalicylic Acid (Mesalamine) + Acetyl-CoA => N-Acetyl-5-Aminosalicylic Acid + CoA  (cytosol)
   Genes: 1005500.3.1786_48.peg

31. Acetaminophen glucuronide beta-glucuronidase (ACMPGLU_GLCAASE)
   Acetaminophen glucuronide + H2O => acetaminophen/ paracetamol + D-glucuronate  (cytosol)
   Genes: 1005500.3.1943_56.peg or 1005500.3.1944_56.peg

32. Acetaminophen Glucuronide beta-glucuronidase (ACMP_GLC_GLCAASE)
   Acetaminophen Glucuronide + H2O => acetaminophen/ paracetamol + D-glucuronate  (cytosol)
   Genes: 1005500.3.1943_56.peg or 1005500.3.1944_56.peg

33. Acetyl 4-Aminobenzoylglycine Glucuronide beta-glucuronidase (AC_AMN_B_GLY_GLC_GLCAASE)
   Acetyl 4-Aminobenzoylglycine Glucuronide + H2O => Acetyl 4-Aminobenzoylglycine + D-glucuronate  (cytosol)
   Genes: 1005500.3.1943_56.peg or 1005500.3.1944_56.peg

34. Glycerone Phosphate Phosphohydrolase (Fostamatinib), periplasmatic (ALKP_R788epp)
   O2 [periplasm] + R788 (Fostamatinib) [periplasm] => CO2 [periplasm] + H+ [cytosol] + phosphate [cytosol] + R406 [periplasm]

35. 4-Hydroxyalprazolam Glucuronide beta-glucuronidase (ALPZ_4OH_GLC_GLCAASE)
   4-Hydroxyalprazolam Glucuronide + H2O => 4-Hydroxyalprazolam + D-glucuronate  (cytosol)
   Genes: 1005500.3.1943_56.peg or 1005500.3.1944_56.peg

36. Alpha-Hydroxyalprazolam Glucuronide beta-glucuronidase (ALPZ_AOH_GLC_GLCAASE)
   Alpha-Hydroxyalprazolam Glucuronide + H2O => Alpha-Hydroxyalprazolam + D-glucuronate  (cytosol)
   Genes: 1005500.3.1943_56.peg or 1005500.3.1944_56.peg

37. Desmethylalfentanil Glucuronide (AM14 Glucuronide) beta-glucuronidase (AM14_GLC_GLCAASE)
   Desmethylalfentanil Glucuronide (AM14 Glucuronide) + H2O => Desmethylalfentanil (AM14) + D-glucuronate + H+  (cytosol)
   Genes: 1005500.3.1943_56.peg or 1005500.3.1944_56.peg

38. AM1c-glucuronide (cyclosporine) beta-glucuronidase (AM1CGLC_GLCAASE)
   AM1c-glucuronide (cyclosporine) + H2O => AM1c (cyclosporine) + D-glucuronate  (cytosol)
   Genes: 1005500.3.1943_56.peg or 1005500.3.1944_56.peg

39. N-(4-Hydroxyphenyl)Propanamide Glucuronide (AM5 Glucuronide) beta-glucuronidase (AM5_GLC_GLCAASE)
   N-(4-Hydroxyphenyl)Propanamide Glucuronide (AM5 Glucuronide) + H2O => N-(4-Hydroxyphenyl)Propanamide (AM5) + D-glucuronate + H+  (cytosol)
   Genes: 1005500.3.1943_56.peg or 1005500.3.1944_56.peg

40. Desmethylnoralfentanil Glucuronide (AM6 Glucuronide) beta-glucuronidase (AM6_GLC_GLCAASE)
   Desmethylnoralfentanil Glucuronide (AM6 Glucuronide) + H2O => Desmethylnoralfentanil (AM6) + D-glucuronate + H+  (cytosol)
   Genes: 1005500.3.1943_56.peg or 1005500.3.1944_56.peg

41. Carboxylamiodarone Glucuronide (M19) beta-glucuronidase (AMIO_C_GLC_GLCAASE)
   Carboxylamiodarone Glucuronide (M19) + H2O => Carboxylamiodarone (M12) + D-glucuronate + H+  (cytosol)
   Genes: 1005500.3.1943_56.peg or 1005500.3.1944_56.peg

42. Amiodarone Glucuronide (M16) beta-glucuronidase (AMIO_GLC_GLCAASE)
   Amiodarone Glucuronide (M16) + H2O => Amiodarone + D-glucuronate + H+  (cytosol)
   Genes: 1005500.3.1943_56.peg or 1005500.3.1944_56.peg

43. Amantadine M6 Glucuronide beta-glucuronidase (AMNTD_M6_GLC_GLCAASE)
   Amantadine M6 Glucuronide + H2O => Oxidation Product Of M3 M6 + D-glucuronate  (cytosol)
   Genes: 1005500.3.1943_56.peg or 1005500.3.1944_56.peg

44. 4-Aminobenzoylglycine Glucuronide beta-glucuronidase (AMN_B_GLY_GLC_GLCAASE)
   4-Aminobenzoylglycine Glucuronide + H2O => 4-Aminobenzoylglycine + D-glucuronate  (cytosol)
   Genes: 1005500.3.1943_56.peg or 1005500.3.1944_56.peg

45. atorvastatin-acyl-glucuronide / G2 beta-glucuronidase (ATVACYLGLUC_GLCAASE)
   atorvastatin-acyl-glucuronide / G2 => atorvastatin-lactone + D-glucuronate  (cytosol)
   Genes: 1005500.3.1943_56.peg or 1005500.3.1944_56.peg

46. atorvastatin-ether-glucuronide -G1 beta-glucuronidase (ATVETHGLUC_GLCAASE)
   atorvastatin-ether-glucuronide -G1 + 2 H2O => atorvastatin-acid + 2 D-glucuronate  (cytosol)
   Genes: 1005500.3.1943_56.peg or 1005500.3.1944_56.peg

47. atorvastatin-lactone-ether-glucuronide / G3 beta-glucuronidase (ATVLACGLUC_GLCAASE)
   atorvastatin-lactone-ether-glucuronide / G3 + H2O => atorvastatin-lactone + D-glucuronate  (cytosol)
   Genes: 1005500.3.1943_56.peg or 1005500.3.1944_56.peg

48. Bis-(P-Hydroxy-Phenyl)-Pyridyl-2-Methane Glucuronide beta-glucuronidase (BHPM_GLC_GLCAASE)
   Bis-(P-Hydroxy-Phenyl)-Pyridyl-2-Methane Glucuronide + H2O => (Bis-(P-Hydroxyphenyl)-Pyridyl-2-Methane + D-glucuronate + H+  (cytosol)
   Genes: 1005500.3.1943_56.peg or 1005500.3.1944_56.peg

49. BILR M10 beta-glucuronidase (BILR_M10_GLCAASE)
   BILR M10 + H2O => BILR 355 + D-glucuronate + H+  (cytosol)
   Genes: 1005500.3.1943_56.peg or 1005500.3.1944_56.peg

50. BILR M12 beta-glucuronidase (BILR_M12_GLCAASE)
   BILR M12 + H2O => BILR M7 + D-glucuronate + H+  (cytosol)
   Genes: 1005500.3.1943_56.peg or 1005500.3.1944_56.peg

51. BILR M15 beta-glucuronidase (BILR_M15_GLCAASE)
   BILR M15 + H2O => BILR M14 + D-glucuronate + H+  (cytosol)
   Genes: 1005500.3.1943_56.peg or 1005500.3.1944_56.peg

52. BILR M16 beta-glucuronidase (BILR_M16_GLCAASE)
   BILR M16 + H2O => BILR 355 + D-glucuronate + H+  (cytosol)
   Genes: 1005500.3.1943_56.peg or 1005500.3.1944_56.peg

53. Bosentan Glucuronide beta-glucuronidase (BSN_GLC_GLCAASE)
   Bosentan Glucuronide + H2O => Bosentan + D-glucuronate + H+  (cytosol)
   Genes: 1005500.3.1943_56.peg or 1005500.3.1944_56.peg

54. Benzoic Acid Glucuronide beta-glucuronidase (BZ_GLC_GLCAASE)
   Benzoic Acid Glucuronide + H2O => benzoate + D-glucuronate + H+  (cytosol)
   Genes: 1005500.3.1943_56.peg or 1005500.3.1944_56.peg

55. Chloramphenicol Microbiota nitroreduction, periplasmatic (CAP_NRepp)
   Chloramphenicol [periplasm] + H+ [cytosol] + NADPH [cytosol] <=> H2O [cytosol] + NADP+ [cytosol] + Nitrosochloramphenicol [periplasm]

56. S-carboxy ibuprofen beta-glucuronidase (CARIBUP_S_GLCAASE)
   S-carboxy ibuprofen glucuronide + H2O => S-carboxy ibuprofen + D-glucuronate + H+  (cytosol)
   Genes: 1005500.3.1943_56.peg or 1005500.3.1944_56.peg

57. Carbamazepine Glucuronide beta-glucuronidase (CBZ_GLC_GLCAASE)
   Carbamazepine Glucuronide + H2O => Carbamazepine + D-glucuronate  (cytosol)
   Genes: 1005500.3.1943_56.peg or 1005500.3.1944_56.peg

58. Cytochrome Cbb3 oxidase (Ubiquinol), periplasmatic (CCOuqpp)
   4 H+ [cytosol] + 0.5 O2 [cytosol] + Ubiquinol-8 [cytosol] => H2O [cytosol] + 4 H+ [periplasm] + Ubiquinone-8 [cytosol]

59. CD6168 Glucuronide beta-glucuronidase (CD6168_GLC_GLCAASE)
   CD6168 Glucuronide + H2O => CD6168 + D-glucuronate + 2 H+  (cytosol)
   Genes: 1005500.3.1943_56.peg or 1005500.3.1944_56.peg

60. Chloramphenicol 3-Glucuronide beta-glucuronidase (CHLPHNCL_GLC_GLCAASE)
   Chloramphenicol 3-Glucuronide + H2O => Chloramphenicol + D-glucuronate  (cytosol)
   Genes: 1005500.3.1943_56.peg or 1005500.3.1944_56.peg

61. Carboxycelecoxib Glucuronide beta-glucuronidase (CLCXB_C_GLC_GLCAASE)
   Carboxycelecoxib Glucuronide + H2O => Carboxycelecoxib + D-glucuronate + H+  (cytosol)
   Genes: 1005500.3.1943_56.peg or 1005500.3.1944_56.peg

62. Celecoxib Glucuronide beta-glucuronidase (CLCXB_GLC_GLCAASE)
   Celecoxib Glucuronide + H2O => Celecoxib + D-glucuronate  (cytosol)
   Genes: 1005500.3.1943_56.peg or 1005500.3.1944_56.peg

63. Clopidogrel Acyl-Beta-D-Glucuronide beta-glucuronidase (CLOBI_GLC_GLCAASE)
   Clopidogrel Acyl-Beta-D-Glucuronide + H2O => Clopidogrel Carboxylic Acid + D-glucuronate  (cytosol)
   Genes: 1005500.3.1943_56.peg or 1005500.3.1944_56.peg

64. cerivastatin-M1-glucuronide beta-glucuronidase (CVM1GLUC_GLCAASE)
   cerivastatin-M1-glucuronide + H2O => cerivastatin-M1 + D-glucuronate  (cytosol)
   Genes: 1005500.3.1943_56.peg or 1005500.3.1944_56.peg

65. cerivastatin-M23-glucuronide beta-glucuronidase (CVM23GLUC_GLCAASE)
   cerivastatin-M23-glucuronide + H2O => cerivastatin-M23 + D-glucuronate  (cytosol)
   Genes: 1005500.3.1943_56.peg or 1005500.3.1944_56.peg

66. Clonazepam Microbiota nitroreduction, periplasmatic (CZP_NRepp)
   Clonazepam [periplasm] + 3 H+ [cytosol] + 3 NADPH [cytosol] <=> 7-Aminoclonazepam [periplasm] + 2 H2O [cytosol] + 3 NADP+ [cytosol]

67. Deaminated Amiodarone Glucuronide (M14) beta-glucuronidase (DAA_GLC_GLCAASE)
   Deaminated Amiodarone Glucuronide (M14) + H2O => Deaminated Amiodarone (M5) + D-glucuronate  (cytosol)
   Genes: 1005500.3.1943_56.peg or 1005500.3.1944_56.peg

68. Diclofenac Acyl Glucuronide beta-glucuronidase (DCF_GLC_GLCAASE)
   Diclofenac Acyl Glucuronide + H2O => Diclofenac + D-glucuronate + H+  (cytosol)
   Genes: 1005500.3.1943_56.peg or 1005500.3.1944_56.peg

69. Di-N-Desethylamiodarone Glucuronide Conjugate (DDEA_Glc) beta-glucuronidase (DDEA_GLC_GLCAASE)
   Di-N-Desethylamiodarone Glucuronide Conjugate (DDEA_Glc) + H2O => Di-N-Desethylamiodarone (DDEA) + D-glucuronate  (cytosol)
   Genes: 1005500.3.1943_56.peg or 1005500.3.1944_56.peg

70. Desmethylastemozole Glucuronide beta-glucuronidase (DES_ASTZL_GLC_GLCAASE)
   Desmethylastemozole Glucuronide + H2O => Desmethylastemizole + D-glucuronate  (cytosol)
   Genes: 1005500.3.1943_56.peg or 1005500.3.1944_56.peg

71. Digoxin 16-Glucuronide beta-glucuronidase (DIGOXIN_GLC_GLCAASE)
   Digoxin 16-Glucuronide + H2O => Digoxin + D-glucuronate + H+  (cytosol)
   Genes: 1005500.3.1943_56.peg or 1005500.3.1944_56.peg

72. Deleobuvir Glucuronide beta-glucuronidase (DLB_GLC_GLCAASE)
   Deleobuvir Glucuronide + H2O => Deleobuvir + D-glucuronate + 2 H+  (cytosol)
   Genes: 1005500.3.1943_56.peg or 1005500.3.1944_56.peg

73. Donepezil Metabolite M11 beta-glucuronidase (DNPZ_M11_GLCAASE)
   Donepezil Metabolite M11 + H2O => 6-O-Desmethyldonepezil + D-glucuronate  (cytosol)
   Genes: 1005500.3.1943_56.peg or 1005500.3.1944_56.peg

74. Donepezil Metabolite M12 beta-glucuronidase (DNPZ_M12_GLCAASE)
   Donepezil Metabolite M12 + H2O => 5-O-Desmethyl Donepezil + D-glucuronate  (cytosol)
   Genes: 1005500.3.1943_56.peg or 1005500.3.1944_56.peg

75. Donepezil Metabolite M13 beta-glucuronidase (DNPZ_M13_GLCAASE)
   Donepezil Metabolite M13 + H2O => Donepezil Metabolite M9 + D-glucuronate  (cytosol)
   Genes: 1005500.3.1943_56.peg or 1005500.3.1944_56.peg

76. Donepezil Metabolite M14 beta-glucuronidase (DNPZ_M14_GLCAASE)
   Donepezil Metabolite M14 + H2O => Donepezil Metabolite M9 + D-glucuronate  (cytosol)
   Genes: 1005500.3.1943_56.peg or 1005500.3.1944_56.peg

77. Etravarine Dihydroxylated Glucuronide beta-glucuronidase (DOH_ETR_GLC_GLCAASE)
   Etravarine Dihydroxylated Glucuronide + H2O => Etravarine Dihydroxylated (M4, M5, M6) + D-glucuronate + H+  (cytosol)
   Genes: 1005500.3.1943_56.peg or 1005500.3.1944_56.peg

78. Dihydroxyvoriconazole Glucuronide beta-glucuronidase (DOH_VCZ_GLC_GLCAASE)
   Dihydroxyvoriconazole Glucuronide + H2O => Dihydroxyvoriconazole + D-glucuronate + H+  (cytosol)
   Genes: 1005500.3.1943_56.peg or 1005500.3.1944_56.peg

79. Dextrorphan O-Glucuronide beta-glucuronidase (DXO_GLC_GLCAASE)
   Dextrorphan O-Glucuronide + H2O => Dextrorphan + D-glucuronate + H+  (cytosol)
   Genes: 1005500.3.1943_56.peg or 1005500.3.1944_56.peg

80. Efavirenz Glucuronide beta-glucuronidase (EFV_GLC_GLCAASE)
   Efavirenz Glucuronide + H2O => Efavirenz + D-glucuronate + H+  (cytosol)
   Genes: 1005500.3.1943_56.peg or 1005500.3.1944_56.peg

81. Eltrombopag Glucuronide (M2) beta-glucuronidase (ELTR_GLC_GLCAASE)
   Eltrombopag Glucuronide (M2) + H2O => Eltrombopag + D-glucuronate + H+  (cytosol)
   Genes: 1005500.3.1943_56.peg or 1005500.3.1944_56.peg

82. Eltrombopag M4 (Glucuronide Conjugate) beta-glucuronidase (ELTR_M4_GLCAASE)
   Eltrombopag M4 (Glucuronide Conjugate) + H2O => D-glucuronate + H+ + Sb_Y (Intermediate Of M4)  (cytosol)
   Genes: 1005500.3.1943_56.peg or 1005500.3.1944_56.peg

83. Estradiol-17-glucuronide beta-glucuronidase (ESTRADIOLGLC_GLCAASE)
   17beta-estradiol 3-glucosiduronic acid + H2O => Estradiol c + D-glucuronate + H+  (cytosol)
   Genes: 1005500.3.1943_56.peg or 1005500.3.1944_56.peg

84. Estriol-16-glucuronide beta-glucuronidase (ESTRIOLGLC_GLCAASE)
   16-Glucuronide-estriol + H2O => Estriol c + D-glucuronate + H+  (cytosol)
   Genes: 1005500.3.1943_56.peg or 1005500.3.1944_56.peg

85. Estrone-3-glucuronide beta-glucuronidase (ESTRONEGLC_GLCAASE)
   estrone 3-glucosiduronic acid + H2O => Estrone cytosol + D-glucuronate + H+  (cytosol)
   Genes: 1005500.3.1943_56.peg or 1005500.3.1944_56.peg

86. Ezetimibe Glucuronide beta-glucuronidase (EZTMB_GLC_GLCAASE)
   Ezetimibe Glucuronide + H2O => Ezetimibe + D-glucuronate  (cytosol)
   Genes: 1005500.3.1943_56.peg or 1005500.3.1944_56.peg

87. Cytosine Deaminase (5-Fluorocytosine) (FCSND)
   5-Fluorocytosine + H2O + H+ => 5-Fluorouracil + Ammonium  (cytosol)
   Genes: 1005500.3.277.peg

88. Cytosine Deaminase (5-Fluorocytosine), periplasmatic (FCSNDepp)
   5-Fluorocytosine + H2O + H+ => 5-Fluorouracil + Ammonium  (periplasm)

89. fluvstatin-glucuronide beta-glucuronidase (FVSGLUC_GLCAASE)
   fluvstatin-glucuronide + H2O => fluvastatin + D-glucuronate  (cytosol)
   Genes: 1005500.3.1943_56.peg or 1005500.3.1944_56.peg

90. des-isopropyl-dihydro-fluvastatin-tetranor-glucuronide beta-glucuronidase (FVSTETGLU_GLCAASE)
   des-isopropyl-dihydro-fluvastatin-tetranor-glucuronide + H2O => des-isopropyl-dihydro-fluvastatin-tetranor + D-glucuronate  (cytosol)
   Genes: 1005500.3.1943_56.peg or 1005500.3.1944_56.peg

91. Galantamine Glucuronide beta-glucuronidase (GLTMN_GLC_GLCAASE)
   Galantamine Glucuronide + H2O => D-glucuronate + Galantamine  (cytosol)
   Genes: 1005500.3.1943_56.peg or 1005500.3.1944_56.peg

92. Gemfibrozil 1-O-Beta-Glucuronide beta-glucuronidase (GMFL_GLC_GLCAASE)
   Gemfibrozil 1-O-Beta-Glucuronide + H2O => D-glucuronate + Gemfibrozil + H+  (cytosol)
   Genes: 1005500.3.1943_56.peg or 1005500.3.1944_56.peg

93. M3 Glucuronide beta-glucuronidase (GMFL_MIII_GLC_GLCAASE)
   M3 Glucuronide + H2O => D-glucuronate + Gemfibrozil M3 (Benzoic Acid Metabolite) + H+  (cytosol)
   Genes: 1005500.3.1943_56.peg or 1005500.3.1944_56.peg